119602.565 (emmamglass/ProbioticsAndWomensHealth): Cysteine and methionine metabolism
Organism: Streptococcus dysgalactiae subsp. equisimilis
20 reactions and 22 genes.
The model file names no subsystems; reactions are grouped by the subsystem or pathway that their identifiers have in BiGG, VMH, KEGG or MetaCyc, so a group may be only a fragment of its pathway.
Identifiers like spm:spyM18_0170 are KEGG genes, often of other species, which seem to stand in for this genome's matching genes.

- L-Cystine + H2O <=> Thiocysteine + NH3 + Pyruvate in the cytosol. L-Cystine L-Cysteine-Lyase (Deaminating) (EC 4.4.1.1, 4.4.1.8), encoded by spm:spyM18_0170 or fia:NA23_01565 or spj:MGAS2096_Spy0152 or fpe:Ferpe_0257.
- Mercaptopyruvate + Sulfite <=> Pyruvate + H2S2O3 in the cytosol. 3-Mercaptopyruvate:cyanide sulfurtransferase (EC 2.8.1.2), encoded by frx:F7310_00590.
- (2R)-2-azaniumyl-4-{[(2R)-2-azaniumyl-2-carboxylatoethyl]sulfanyl}butanoate + H2O => Homocysteine + NH3 + Pyruvate in the cytosol. Beta-cystathionase (EC 4.4.1.8), encoded by spm:spyM18_0170 or fia:NA23_01565 or spj:MGAS2096_Spy0152 or fpe:Ferpe_0257.
- 5-Methyltetrahydrofolate + Homocysteine <=> L-Methionine + Tetrahydrofolate in the cytosol. 5-Methyltetrahydrofolate:L-homocysteine S-methyltransferase (EC 2.1.1.13), encoded by daa:AKL17_2636.
- L-Methionine + H2O + trdox <=> L-Methionine S-oxide + trdrd in the cytosol. L-methionine:oxidized-thioredoxin S-oxidoreductase (EC 1.8.4.13, 1.8.4.14), encoded by sdg:SDE12394_07365.
- H2O + ATP + L-Methionine => Phosphate + PPi + S-Adenosyl-L-methionine + H+ in the cytosol. Methionine Adenosyltransferase (EC 2.5.1.6), encoded by sdg:SDE12394_07345.
- DNA cytosine + S-Adenosyl-L-methionine <=> DNA 5-methylcytosine + S-Adenosyl-homocysteine + H+ in the cytosol. DNA (cytosine-5-)-methyltransferase (EC 2.1.1.37), encoded by sdc:SDSE_1322 or ank:AnaeK_3948.
- H2O + S-Adenosyl-homocysteine <=> S-Ribosylhomocysteine + Adenine in the cytosol. S-Adenosyl-L-homocysteine homocysteinylribohydrolase (EC 3.2.2.9), encoded by bfm:BP422_16595 or sds:SDEG_0486.
- 5-Methylthioadenosine + H2O <=> 5-Methylthio-D-ribose + Adenine in the cytosol. 5'-methylthioadenosine nucleosidase (EC 3.2.2.16, 3.2.2.9), encoded by bfm:BP422_16595 or sds:SDEG_0486.
- S-Ribosylhomocysteine => N-(3-Oxododecanoyl)homoserine lactone + Homocysteine in the cytosol. S-(5-deoxy-D-ribos-5-yl)-L-homocysteine homocysteine-lyase[(4S)-4,5-dihydroxypentan-2,3-dione-forming] (EC 4.4.1.21), encoded by sdg:SDE12394_08530.
- 4-methylthio 2-oxobutyrate + L-Glutamate <=> 2-Oxoglutarate + L-Methionine in the cytosol. 2-keto-4-methylthiobutyrate transamination (EC 2.6.1.5, 2.6.1.57), encoded by mdv:C5Q96_00430.
- L-Cysteate + 2-Oxoglutarate <=> 3-Sulfopyruvate + L-Glutamate in the cytosol. L-Cysteate:2-oxoglutarate aminotransferase (EC 2.6.1.1), encoded by nev:NTE_01950.
- 3-Sulfinoalanine + 2-Oxoglutarate <=> 3-Sulfinopyruvate + L-Glutamate in the cytosol. 3-Sulfino-L-Alanine:2-Oxoglutarate Aminotransferase (EC 2.6.1.1), encoded by nev:NTE_01950.
- L-Glutamate + Mercaptopyruvate <=> 2-Oxoglutarate + L-Cysteine in the cytosol. CGT (EC 2.6.1.1, 2.6.1.3), encoded by nev:NTE_01950.
- L-Cysteine + H2O => H2S + NH3 + Pyruvate + H+ in the cytosol. L-Cysteine Hydrogen-Sulfide-Lyase (Deaminating; Pyruvate-Forming) (EC 4.1.99.1, 4.4.1.1, 4.4.1.28), encoded by spm:spyM18_0170 or fia:NA23_01565 or spj:MGAS2096_Spy0152 or fpe:Ferpe_0257.
- H2S + O-Acetyl-L-serine => Acetate + L-Cysteine in the cytosol. Cysteine Synthase (EC 2.5.1.47, 2.5.1.65), encoded by sdg:SDE12394_08430.
- O-Acetyl-L-homoserine + H2S => Acetate + Homocysteine in the cytosol. O-Acetyl-L-Homoserine:Hydrogen Sulfide S-(3-Amino-3-Carboxypropyl)Transferase (EC 2.5.1.49, 4.2.99.10), encoded by mgy:MGMSRv2__0393.
- L-Serine <=> Dehydroalanine + H2O in the cytosol. L-Serine hydro-lyase (deaminating) (EC 4.3.1.17), encoded by sdg:SDE12394_10905 or sds:SDEG_2153.
- Acetyl-CoA + L-Serine <=> O-Acetyl-L-serine + CoA in the cytosol. Serine Acetyltransferase (EC 2.3.1.30), encoded by mpl:Mpal_1220 or sds:SDEG_0261.
- 3-Mercaptolactate + NAD <=> NADH + H+ + Mercaptopyruvate in the cytosol. 3-Mercaptolactate:NAD+ oxidoreductase (EC 1.1.1.27), encoded by sds:SDEG_0911.

Genes: spm:spyM18_0170, fia:NA23_01565, spj:MGAS2096_Spy0152, fpe:Ferpe_0257, sdg:SDE12394_10905, sds:SDEG_2153, mpl:Mpal_1220, sds:SDEG_0261, sdg:SDE12394_08430, sdg:SDE12394_07365, frx:F7310_00590, sds:SDEG_0911, sdc:SDSE_1322, ank:AnaeK_3948, nev:NTE_01950, sdg:SDE12394_07345, mdv:C5Q96_00430, daa:AKL17_2636, sdg:SDE12394_08530, mgy:MGMSRv2__0393, bfm:BP422_16595, sds:SDEG_0486